# Metabolic pathways - Borrelia miyamotoi CT14D4 (part 1 of 2)
KEGG pathway bmiy01100
Organism: Borrelia miyamotoi CT14D4 (Prokaryotes > Bacteria > Spirochaetota > Borrelia)
Derived from the reference map by orthology, which does not show that the pathway is active here.
Class: Pathway map

Glycolysis, core module involving three-carbon compounds (module M00002, complete in this genome):
(1) Glycerone phosphate <=> D-Glyceraldehyde 3-phosphate. D-Glyceraldehyde 3-phosphate <=> Glycerone phosphate (R01015, EC 5.3.1.1). Catalysed by triosephosphate isomerase (TIM): tpiA (RJ61_00260).
(2) D-Glyceraldehyde 3-phosphate <=> 3-Phospho-D-glyceroyl phosphate. D-Glyceraldehyde 3-phosphate + Orthophosphate + NAD+ <=> 3-Phospho-D-glyceroyl phosphate + NADH + H+ (R01061, EC 1.2.1.12). Catalysed by glyceraldehyde 3-phosphate dehydrogenase (phosphorylating): RJ61_00270.
(3) 3-Phospho-D-glyceroyl phosphate <=> 3-Phospho-D-glycerate. ATP + 3-Phospho-D-glycerate <=> ADP + 3-Phospho-D-glyceroyl phosphate (R01512, EC 2.7.2.3). Catalysed by phosphoglycerate kinase: pgk (RJ61_00265).
(4) 3-Phospho-D-glycerate <=> 2-Phospho-D-glycerate. 2-Phospho-D-glycerate <=> 3-Phospho-D-glycerate (R01518, EC 5.4.2.11). Catalysed by 2,3-bisphosphoglycerate-dependent phosphoglycerate mutase: gpmA (RJ61_03225).
(5) 2-Phospho-D-glycerate <=> Phosphoenolpyruvate. 2-Phospho-D-glycerate <=> Phosphoenolpyruvate + H2O (R00658, EC 4.2.1.11). Catalysed by enolase 1/2/3: eno (RJ61_01635).
(6) Phosphoenolpyruvate <=> Pyruvate. ATP + Pyruvate <=> ADP + Phosphoenolpyruvate (R00200, EC 2.7.1.40). Catalysed by pyruvate kinase: RJ61_01690.

Pyrimidine ribonucleotide biosynthesis, UMP => UDP/UTP,CDP/CTP (module M00052, complete in this genome):
(1) UMP <=> UDP. ATP + UMP <=> ADP + UDP (R00158, EC 2.7.4.22). Catalysed by uridylate kinase: RJ61_02810.
(2) UDP <=> UTP. ATP + UDP <=> ADP + UTP (R00156, EC 2.7.4.6). Catalysed by nucleoside-diphosphate kinase: RJ61_02280.
(3) UTP <=> CTP. ATP + UTP + Ammonia <=> ADP + Orthophosphate + CTP (R00571, EC 6.3.4.2). Catalysed by CTP synthase: pyrG (RJ61_02820). Alternatively: ATP + UTP + L-Glutamine + H2O <=> ADP + Orthophosphate + CTP + L-Glutamate (R00573, EC 6.3.4.2). Catalysed by CTP synthase: pyrG.
(4) CTP <=> CDP. ATP + CDP <=> ADP + CTP (R00570, EC 2.7.4.6). Catalysed by nucleoside-diphosphate kinase: RJ61_02280.

Pentose phosphate pathway, oxidative phase, glucose-6P => ribulose-5P (module M00006, complete in this genome):
(1) beta-D-Glucose 6-phosphate <=> D-Glucono-1,5-lactone 6-phosphate. beta-D-Glucose 6-phosphate + NADP+ <=> D-Glucono-1,5-lactone 6-phosphate + NADPH + H+ (R02736, EC 1.1.1.363, 1.1.1.49). Catalysed by glucose-6-phosphate 1-dehydrogenase: RJ61_03115. Alternatively: beta-D-Glucose 6-phosphate + NAD+ <=> D-Glucono-1,5-lactone 6-phosphate + NADH + H+ (R10907, EC 1.1.1.363). Catalysed by glucose-6-phosphate 1-dehydrogenase: RJ61_03115.
(2) D-Glucono-1,5-lactone 6-phosphate <=> 6-Phospho-D-gluconate. D-Glucono-1,5-lactone 6-phosphate + H2O <=> 6-Phospho-D-gluconate (R02035, EC 3.1.1.31). Catalysed by 6-phosphogluconolactonase: RJ61_01070.
(3) 6-Phospho-D-gluconate <=> D-Ribulose 5-phosphate. 6-Phospho-D-gluconate + NADP+ <=> D-Ribulose 5-phosphate + CO2 + NADPH + H+ (R01528, EC 1.1.1.44). Catalysed by 6-phosphogluconate dehydrogenase: RJ61_02755. Alternatively: 6-Phospho-D-gluconate + NAD+ <=> D-Ribulose 5-phosphate + CO2 + NADH + H+ (R10221, EC 1.1.1.343). Catalysed by 6-phosphogluconate dehydrogenase: RJ61_02755.

Coenzyme A biosynthesis, pantothenate => CoA (module M00120, complete in this genome):
(1) Pantothenate <=> D-4'-Phosphopantothenate. ATP + Pantothenate <=> ADP + D-4'-Phosphopantothenate (R03018, EC 2.7.1.33). Catalysed by type III pantothenate kinase: RJ61_02575.
(2) D-4'-Phosphopantothenate <=> (R)-4'-Phosphopantothenoyl-L-cysteine. CTP + D-4'-Phosphopantothenate + L-Cysteine <=> CMP + Diphosphate + (R)-4'-Phosphopantothenoyl-L-cysteine (R04231, EC 6.3.2.5). Catalysed by phosphopantothenoylcysteine decarboxylase / phosphopantothenate---cysteine ligase: RJ61_04030.
(3) (R)-4'-Phosphopantothenoyl-L-cysteine <=> Pantetheine 4'-phosphate. (R)-4'-Phosphopantothenoyl-L-cysteine <=> Pantetheine 4'-phosphate + CO2 (R03269, EC 4.1.1.36). Catalysed by phosphopantothenoylcysteine decarboxylase / phosphopantothenate---cysteine ligase: RJ61_04030.
(4) Pantetheine 4'-phosphate <=> Dephospho-CoA. ATP + Pantetheine 4'-phosphate <=> Diphosphate + Dephospho-CoA (R03035, EC 2.7.7.3). Catalysed by pantetheine-phosphate adenylyltransferase: RJ61_03450.
(5) Dephospho-CoA <=> CoA. ATP + Dephospho-CoA <=> ADP + CoA (R00130, EC 2.7.1.24). Catalysed by dephospho-CoA kinase: RJ61_02685.

Adenine ribonucleotide biosynthesis, IMP => ADP,ATP (module M00049, complete in this genome):
(1) IMP <=> N6-(1,2-Dicarboxyethyl)-AMP. GTP + IMP + L-Aspartate <=> GDP + Orthophosphate + N6-(1,2-Dicarboxyethyl)-AMP (R01135, EC 6.3.4.4). Catalysed by adenylosuccinate synthase: RJ61_02040.
(2) N6-(1,2-Dicarboxyethyl)-AMP <=> AMP. N6-(1,2-Dicarboxyethyl)-AMP <=> Fumarate + AMP (R01083, EC 4.3.2.2). Catalysed by adenylosuccinate lyase: RJ61_02045.
(3) AMP <=> ADP. ATP + AMP <=> 2 ADP (R00127, EC 2.7.4.3). Catalysed by adenylate kinase: RJ61_02000.
(4) ADP <=> ATP. ATP + NDP <=> ADP + Nucleoside triphosphate (R00331, EC 2.7.4.6). Catalysed by nucleoside-diphosphate kinase: RJ61_02280.

Phosphate acetyltransferase-acetate kinase pathway, acetyl-CoA => acetate (module M00579, complete in this genome):
(1) Acetyl-CoA <=> Acetyl phosphate. Acetyl-CoA + Orthophosphate <=> CoA + Acetyl phosphate (R00230, EC 2.3.1.8). Catalysed by phosphate acetyltransferase: RJ61_02865.
(2) Acetyl phosphate <=> Acetate. ATP + Acetate <=> ADP + Acetyl phosphate (R00315, EC 2.7.2.1). Catalysed by acetate kinase: RJ61_03040.

Glycolysis (Embden-Meyerhof pathway), glucose => pyruvate (module M00001, partly present):
(1) alpha-D-Glucose <=> alpha-D-Glucose 6-phosphate. Reaction R01786 or R02189 or R09085. No gene is listed for this step.
(2) alpha-D-Glucose 6-phosphate <=> D-Fructose 6-phosphate (R13199, EC 5.3.1.9). Catalysed by glucose-6-phosphate isomerase: pgi (RJ61_03600).
(3) D-Fructose 6-phosphate <=> D-Fructose 1,6-bisphosphate. ATP + D-Fructose 6-phosphate <=> ADP + D-Fructose 1,6-bisphosphate (R00756, EC 2.7.1.11). Catalysed by 6-phosphofructokinase 1: RJ61_03585.
(4) D-Fructose 1,6-bisphosphate <=> Glycerone phosphate + D-Glyceraldehyde 3-phosphate (R01068, EC 4.1.2.13). Catalysed by fructose-bisphosphate aldolase, class II: RJ61_02165.
(5) Glycerone phosphate <=> D-Glyceraldehyde 3-phosphate. Reaction R01015 (tpiA), as in step 1 of module M00002.
(6) D-Glyceraldehyde 3-phosphate <=> 3-Phospho-D-glyceroyl phosphate. Reaction R01061 (RJ61_00270), as in step 2 of module M00002.
(7) 3-Phospho-D-glyceroyl phosphate <=> 3-Phospho-D-glycerate. Reaction R01512 (pgk), as in step 3 of module M00002.
(8) 3-Phospho-D-glycerate <=> 2-Phospho-D-glycerate. Reaction R01518 (gpmA), as in step 4 of module M00002.
(9) 2-Phospho-D-glycerate <=> Phosphoenolpyruvate. Reaction R00658 (eno), as in step 5 of module M00002.
(10) Phosphoenolpyruvate <=> Pyruvate. Reaction R00200 (RJ61_01690), as in step 6 of module M00002.

Pentose phosphate pathway (Pentose phosphate cycle) (module M00004, partly present):
(1) beta-D-Glucose 6-phosphate <=> D-Glucono-1,5-lactone 6-phosphate. Reaction R02736 (RJ61_03115), as in step 1 of module M00006. Alternatively: Reaction R10907 (RJ61_03115), as in step 1 of module M00006.
(2) D-Glucono-1,5-lactone 6-phosphate <=> 6-Phospho-D-gluconate. Reaction R02035 (RJ61_01070), as in step 2 of module M00006.
(3) 6-Phospho-D-gluconate <=> D-Ribulose 5-phosphate. Reaction R01528 (RJ61_02755), as in step 3 of module M00006. Alternatively: Reaction R10221 (RJ61_02755), as in step 3 of module M00006.
(4) D-Ribulose 5-phosphate <=> D-Xylulose 5-phosphate. Reaction R01529. No gene is listed for this step.
(5) From the product of step 3: D-Ribulose 5-phosphate <=> D-Ribose 5-phosphate. D-Ribose 5-phosphate <=> D-Ribulose 5-phosphate (R01056, EC 5.3.1.6). Catalysed by ribose 5-phosphate isomerase A: RJ61_03220.
(6) D-Ribose 5-phosphate + D-Xylulose 5-phosphate <=> Sedoheptulose 7-phosphate + D-Glyceraldehyde 3-phosphate. Reaction R01641. No gene is listed for this step.
(7) Sedoheptulose 7-phosphate + D-Glyceraldehyde 3-phosphate <=> D-Erythrose 4-phosphate + D-Fructose 6-phosphate. Reaction R08575. No gene is listed for this step.
(8) D-Erythrose 4-phosphate + D-Xylulose 5-phosphate <=> D-Fructose 6-phosphate + D-Glyceraldehyde 3-phosphate. Reaction R01067. No gene is listed for this step.
(9) D-Fructose 6-phosphate <=> alpha-D-Glucose 6-phosphate. Reaction R13199 (pgi), as in step 2 of module M00001.
(10) alpha-D-Glucose 6-phosphate <=> beta-D-Glucose 6-phosphate (R02739, EC 5.3.1.9). Catalysed by glucose-6-phosphate isomerase: pgi.

C5 isoprenoid biosynthesis, mevalonate pathway (module M00095, partly present):
(1) Acetyl-CoA <=> Acetoacetyl-CoA. 2 Acetyl-CoA <=> CoA + Acetoacetyl-CoA (R00238, EC 2.3.1.9). Catalysed by acetyl-CoA C-acetyltransferase: RJ61_00525.
(2) Acetoacetyl-CoA + Acetyl-CoA <=> (S)-3-Hydroxy-3-methylglutaryl-CoA. (S)-3-Hydroxy-3-methylglutaryl-CoA + CoA <=> Acetyl-CoA + H2O + Acetoacetyl-CoA (R01978, EC 2.3.3.10). Catalysed by hydroxymethylglutaryl-CoA synthase: RJ61_03350.
(3) (S)-3-Hydroxy-3-methylglutaryl-CoA <=> (R)-Mevalonate. Reaction R02082. No gene is listed for this step.
(4) (R)-Mevalonate <=> (R)-5-Phosphomevalonate. ATP + (R)-Mevalonate <=> ADP + (R)-5-Phosphomevalonate (R02245, EC 2.7.1.36). Catalysed by mevalonate kinase: RJ61_03375.
(5) (R)-5-Phosphomevalonate <=> (R)-5-Diphosphomevalonate. ATP + (R)-5-Phosphomevalonate <=> ADP + (R)-5-Diphosphomevalonate (R03245, EC 2.7.4.2). Catalysed by phosphomevalonate kinase: RJ61_03370.
(6) (R)-5-Diphosphomevalonate <=> Isopentenyl diphosphate. ATP + (R)-5-Diphosphomevalonate <=> ADP + Orthophosphate + Isopentenyl diphosphate + CO2 (R01121, EC 4.1.1.33). Catalysed by diphosphomevalonate decarboxylase: RJ61_03365.
(7) Isopentenyl diphosphate <=> Dimethylallyl diphosphate (R01123, EC 5.3.3.2). Catalysed by isopentenyl-diphosphate Delta-isomerase: RJ61_03355.

Deoxyribonucleotide biosynthesis, ADP/GDP/CDP/UDP => dATP/dGTP/dCTP/dUTP (module M00053, partly present):
(1) ADP <=> dADP. Reaction R02017. No gene is listed for this step.
(2) dADP <=> dATP. ATP + dADP <=> ADP + dATP (R01137, EC 2.7.4.6). Catalysed by nucleoside-diphosphate kinase: RJ61_02280.
(3) New starting compound: GDP <=> dGDP. Reaction R02019. No gene is listed for this step.
(4) dGDP <=> dGTP. ATP + dGDP <=> ADP + dGTP (R01857, EC 2.7.4.6). Catalysed by nucleoside-diphosphate kinase: RJ61_02280.
(5) New starting compound: CDP <=> dCDP. Reaction R02024. No gene is listed for this step.
(6) dCDP <=> dCTP. ATP + dCDP <=> ADP + dCTP (R02326, EC 2.7.4.6). Catalysed by nucleoside-diphosphate kinase: RJ61_02280.
(7) New starting compound: UDP <=> dUDP. Reaction R02018. No gene is listed for this step.
(8) dUDP <=> dUTP. ATP + dUDP <=> ADP + dUTP (R02331, EC 2.7.4.6). Catalysed by nucleoside-diphosphate kinase: RJ61_02280.

C1-unit interconversion, prokaryotes (module M00140, partly present):
(1) Tetrahydrofolate <=> 5,10-Methylenetetrahydrofolate. 5,10-Methylenetetrahydrofolate + Glycine + H2O <=> Tetrahydrofolate + L-Serine (R00945, EC 2.1.2.1). Catalysed by glycine hydroxymethyltransferase: glyA (RJ61_02925).
(2) 5,10-Methylenetetrahydrofolate <=> 5,10-Methenyltetrahydrofolate. 5,10-Methylenetetrahydrofolate + NADP+ <=> 5,10-Methenyltetrahydrofolate + NADPH (R01220, EC 1.5.1.5). Catalysed by methylenetetrahydrofolate dehydrogenase (NADP+) / methenyltetrahydrofolate cyclohydrolase: RJ61_00125.
(3) 5,10-Methenyltetrahydrofolate <=> 10-Formyltetrahydrofolate. 5,10-Methenyltetrahydrofolate + H2O <=> 10-Formyltetrahydrofolate + H+ (R01655, EC 3.5.4.9). Catalysed by methylenetetrahydrofolate dehydrogenase (NADP+) / methenyltetrahydrofolate cyclohydrolase: RJ61_00125.
(4) 10-Formyltetrahydrofolate <=> Tetrahydrofolate. Reaction R00943. No gene is listed for this step.

Cysteine biosynthesis, methionine => cysteine (module M00609, partly present):
(1) L-Methionine <=> S-Adenosyl-L-methionine. Orthophosphate + Diphosphate + S-Adenosyl-L-methionine <=> ATP + L-Methionine + H2O (R00177, EC 2.5.1.6). Catalysed by S-adenosylmethionine synthetase: RJ61_01810.
(2) S-Adenosyl-L-methionine <=> S-Adenosyl-L-homocysteine. Reaction R10404. No gene is listed for this step.
(3) S-Adenosyl-L-homocysteine <=> S-Ribosyl-L-homocysteine. S-Adenosyl-L-homocysteine + H2O <=> S-Ribosyl-L-homocysteine + Adenine (R00194, EC 3.2.2.9). Catalysed by adenosylhomocysteine nucleosidase: RJ61_01805.
(4) S-Ribosyl-L-homocysteine <=> L-Homocysteine. S-Ribosyl-L-homocysteine <=> (S)-4,5-Dihydroxypentane-2,3-dione + L-Homocysteine (R01291, EC 4.4.1.21). Catalysed by S-ribosylhomocysteine lyase: RJ61_01815.
(5) L-Homocysteine <=> L-Cystathionine. Reaction R10305. No gene is listed for this step.
(6) L-Cystathionine <=> L-Cysteine. Reaction R01001. No gene is listed for this step.

UDP-Glc biosynthesis, Glc => UDP-Glc (module M00549, partly present):
(1) alpha-D-Glucose <=> alpha-D-Glucose 6-phosphate. Reaction R01786 or R02189. No gene is listed for this step.
(2) alpha-D-Glucose 6-phosphate <=> D-Glucose 1-phosphate. D-Glucose 1-phosphate <=> alpha-D-Glucose 6-phosphate (R00959, EC 5.4.2.2). Catalysed by phosphoglucomutase: RJ61_00015.
(3) D-Glucose 1-phosphate <=> UDP-glucose. UTP + D-Glucose 1-phosphate <=> Diphosphate + UDP-glucose (R00289, EC 2.7.7.9). Catalysed by UTP--glucose-1-phosphate uridylyltransferase: RJ61_00990.

Further reactions:
- 3-Oxohexanoyl-CoA <=> Butanoyl-CoA + Acetyl-CoA. Acetyl-CoA + Butanoyl-CoA <=> CoA + 3-Oxohexanoyl-CoA (R01177, EC 2.3.1.9). Catalysed by acetyl-CoA C-acetyltransferase: RJ61_00525.
- D-Erythrose 4-phosphate + Glycerone phosphate <=> Sedoheptulose 1,7-bisphosphate. Sedoheptulose 1,7-bisphosphate <=> Glycerone phosphate + D-Erythrose 4-phosphate (R01829, EC 4.1.2.13). Catalysed by fructose-bisphosphate aldolase, class II: RJ61_02165.
- 5'-Methylthioadenosine <=> 5-Methylthio-D-ribose. 5'-Methylthioadenosine + H2O <=> Adenine + 5-Methylthio-D-ribose (R01401, EC 3.2.2.9). Catalysed by adenosylhomocysteine nucleosidase: RJ61_01805.
- 5'-Methylthioadenosine <=> S-Methyl-5-thio-D-ribose 1-phosphate. 5'-Methylthioadenosine + Orthophosphate <=> Adenine + S-Methyl-5-thio-D-ribose 1-phosphate (R01402, EC 2.4.2.28). Catalysed by purine-nucleoside/S-methyl-5'-thioadenosine phosphorylase / adenosine deaminase: RJ61_02305.
- 1-(5'-Phosphoribosyl)-5-amino-4-(N-succinocarboxamide)-imidazole <=> 1-(5'-Phosphoribosyl)-5-amino-4-imidazolecarboxamide. 1-(5'-Phosphoribosyl)-5-amino-4-(N-succinocarboxamide)-imidazole <=> Fumarate + 1-(5'-Phosphoribosyl)-5-amino-4-imidazolecarboxamide (R04559, EC 4.3.2.2). Catalysed by adenylosuccinate lyase: RJ61_02045.
- L-Glutamate <=> L-Glutamyl-tRNA(Glu). tRNA(Glu) + L-Glutamate + ATP <=> L-Glutamyl-tRNA(Glu) + Diphosphate + AMP (R05578, EC 6.1.1.17). Catalysed by glutamyl-tRNA synthetase: RJ61_01790.
- 2-Phosphoglycolate <=> Glycolate. 2-Phosphoglycolate + H2O <=> Glycolate + Orthophosphate (R01334, EC 3.1.3.18). Catalysed by phosphoglycolate phosphatase: RJ61_03315.
- Guanosine <=> alpha-D-Ribose 1-phosphate. Guanosine + Orthophosphate <=> Guanine + alpha-D-Ribose 1-phosphate (R02147, EC 2.4.2.1). Catalysed by purine-nucleoside/S-methyl-5'-thioadenosine phosphorylase / adenosine deaminase: RJ61_02305.
- N-Succinyl-LL-2,6-diaminoheptanedioate <=> LL-2,6-Diaminoheptanedioate. N-Succinyl-LL-2,6-diaminoheptanedioate + H2O <=> Succinate + LL-2,6-Diaminoheptanedioate (R02734, EC 3.5.1.18). Catalysed by succinyl-diaminopimelate desuccinylase: RJ61_02800.
- Nicotinate D-ribonucleotide <=> Deamino-NAD+. ATP + Nicotinate D-ribonucleotide <=> Diphosphate + Deamino-NAD+ (R03005, EC 2.7.7.18). Catalysed by nicotinate-nucleotide adenylyltransferase: nadD (RJ61_03875).
- Deamino-NAD+ <=> NAD+. ATP + Deamino-NAD+ + L-Glutamine + H2O <=> AMP + Diphosphate + NAD+ + L-Glutamate (R00257, EC 6.3.5.1). Catalysed by NAD+ synthase (glutamine-hydrolysing): RJ61_02560.
- D-Mannose 6-phosphate <=> D-Mannose 1-phosphate (R01818, EC 5.4.2.8). Catalysed by phosphomannomutase: RJ61_04140.
- Anthraniloyl-CoA <=> 2-Methylquinolin-4-ol. Anthraniloyl-CoA + 2 Malonyl-CoA <=> 2-Methylquinolin-4-ol + 3 CO2 + 3 CoA (R12049, EC 2.3.1.-). Catalysed by acyl carrier protein: RJ61_03460.
- Adenosine <=> Inosine. Adenosine + H2O <=> Inosine + Ammonia (R01560, EC 3.5.4.4). Catalysed by purine-nucleoside/S-methyl-5'-thioadenosine phosphorylase / adenosine deaminase: RJ61_02305.
- Inosine <=> Hypoxanthine. Inosine + Orthophosphate <=> Hypoxanthine + alpha-D-Ribose 1-phosphate (R01863, EC 2.4.2.1). Catalysed by purine-nucleoside/S-methyl-5'-thioadenosine phosphorylase / adenosine deaminase: RJ61_02305.
- Thiamin monophosphate <=> Thiamine. Thiamin monophosphate + H2O <=> Thiamine + Orthophosphate (R02135, EC 3.1.3.100). Catalysed by ribosome biogenesis GTPase / thiamine phosphate phosphatase: RJ61_00475.
- dTMP <=> dTDP. ATP + dTMP <=> ADP + dTDP (R02094, EC 2.7.4.9). Catalysed by dTMP kinase: RJ61_03935.
- dTDP <=> dTTP. ATP + dTDP <=> ADP + dTTP (R02093, EC 2.7.4.6). Catalysed by nucleoside-diphosphate kinase: RJ61_02280.
- UDP-N-acetyl-alpha-D-glucosamine <=> UDP-N-acetyl-3-(1-carboxyvinyl)-D-glucosamine. Phosphoenolpyruvate + UDP-N-acetyl-alpha-D-glucosamine <=> UDP-N-acetyl-3-(1-carboxyvinyl)-D-glucosamine + Orthophosphate (R00660, EC 2.5.1.7). Catalysed by UDP-N-acetylglucosamine 1-carboxyvinyltransferase: RJ61_02330.
- UDP-N-acetyl-3-(1-carboxyvinyl)-D-glucosamine <=> UDP-N-acetylmuramate. UDP-N-acetylmuramate + NAD+ <=> UDP-N-acetyl-3-(1-carboxyvinyl)-D-glucosamine + NADH + H+ (R03191, EC 1.3.1.98). Catalysed by UDP-N-acetylmuramate dehydrogenase: RJ61_02910.
- UDP-N-acetyl-3-(1-carboxyvinyl)-D-glucosamine <=> UDP-N-acetylmuramate. UDP-N-acetylmuramate + NADP+ <=> UDP-N-acetyl-3-(1-carboxyvinyl)-D-glucosamine + NADPH + H+ (R03192, EC 1.3.1.98). Catalysed by UDP-N-acetylmuramate dehydrogenase: RJ61_02910.
- Carbamoyl phosphate <=> L-Citrulline. Carbamoyl phosphate + L-Ornithine <=> Orthophosphate + L-Citrulline (R01398, EC 2.1.3.3). Catalysed by ornithine carbamoyltransferase: RJ61_04170.
- GDP <=> GTP. ATP + GDP <=> ADP + GTP (R00330, EC 2.7.4.6). Catalysed by nucleoside-diphosphate kinase: RJ61_02280.
- sn-Glycerol 3-phosphate <=> 1-Acyl-sn-glycerol 3-phosphate. sn-Glycerol 3-phosphate + Acyl-CoA <=> 1-Acyl-sn-glycerol 3-phosphate + CoA (R00851, EC 2.3.1.15). Catalysed by glycerol-3-phosphate O-acyltransferase: RJ61_01595.
- 1-Acyl-sn-glycerol 3-phosphate <=> Phosphatidate. Phosphatidate + CoA <=> 1-Acyl-sn-glycerol 3-phosphate + Acyl-CoA (R02241, EC 2.3.1.51). Catalysed by 1-acyl-sn-glycerol-3-phosphate acyltransferase: RJ61_00180.
- Phosphatidate <=> CDP-diacylglycerol. CTP + Phosphatidate <=> Diphosphate + CDP-diacylglycerol (R01799, EC 2.7.7.41). Catalysed by phosphatidate cytidylyltransferase: RJ61_00575.
- Starch <=> D-Glucose 1-phosphate. Starch + Orthophosphate <=> Amylose + D-Glucose 1-phosphate (R02111, EC 2.4.1.1). Catalysed by 4-alpha-glucanotransferase: RJ61_00785.
- D-Glucose 1-phosphate <=> D-Glucose 6-phosphate (R08639, EC 5.4.2.2). Catalysed by phosphoglucomutase: RJ61_00015.
- UDP-glucuronate <=> UDP-D-galacturonate (R01385, EC 5.1.3.6). Catalysed by UDP-glucuronate 4-epimerase: RJ61_02160.
- Hexadecanoic acid <=> Palmitoyl-CoA. ATP + Hexadecanoic acid + CoA <=> AMP + Palmitoyl-CoA + Diphosphate (R01280, EC 6.2.1.3). Catalysed by long-chain-fatty-acid---CoA ligase: RJ61_00670, RJ61_02885.
- D-Ribose 5-phosphate <=> 5-Phospho-alpha-D-ribose 1-diphosphate. ATP + D-Ribose 5-phosphate <=> AMP + 5-Phospho-alpha-D-ribose 1-diphosphate (R01049, EC 2.7.6.1). Catalysed by ribose-phosphate pyrophosphokinase: RJ61_02670.
- CoA <=> Acyl-carrier protein. CoA + Apo-[acyl-carrier protein] <=> Adenosine 3',5'-bisphosphate + Acyl-carrier protein (R01625, EC 2.7.8.7). Catalysed by holo-[acyl-carrier protein] synthase: RJ61_00045.
- Propanoyl-CoA <=> Propanoyl phosphate. Propanoyl-CoA + Orthophosphate <=> Propanoyl phosphate + CoA (R00921, EC 2.3.1.8). Catalysed by phosphate acetyltransferase: RJ61_02865.
- L-Glutamate <=> D-Glutamate (R00260, EC 5.1.1.3). Catalysed by glutamate racemase: RJ61_00480.
- Ammonia <=> Carbamoyl phosphate. ATP + Ammonia + HCO3- <=> ADP + Carbamoyl phosphate + H2O (R00150, EC 2.7.2.2). Catalysed by carbamate kinase: RJ61_04180.
- alpha-D-Ribose 1,2-cyclic phosphate 5-phosphate <=> D-Ribose 1,5-bisphosphate. alpha-D-Ribose 1,2-cyclic phosphate 5-phosphate + H2O <=> D-Ribose 1,5-bisphosphate (R10205, EC 3.1.4.55). Catalysed by phosphoribosyl 1,2-cyclic phosphate phosphodiesterase: RJ61_02595.
- Pyruvate <=> (S)-Lactate. (S)-Lactate + NAD+ <=> Pyruvate + NADH + H+ (R00703, EC 1.1.1.27). Catalysed by L-lactate dehydrogenase: ldh (RJ61_00415).
- D-Alanine <=> D-Alanyl-D-alanine. ATP + 2 D-Alanine <=> ADP + Orthophosphate + D-Alanyl-D-alanine (R01150, EC 6.3.2.4). Catalysed by D-alanine-D-alanine ligase: RJ61_00945.
- Phosphoenolpyruvate <=> Pyruvate. Nucleoside triphosphate + Pyruvate <=> NDP + Phosphoenolpyruvate (R02320, EC 2.7.1.40). Catalysed by pyruvate kinase: RJ61_01690.
